D-Glutamine and D-glutamate metabolism in Cutibacterium modestum
Subsystem of 671223.3 (emmamglass/ProbioticsAndWomensHealth), a genome-scale metabolic model of Cutibacterium modestum. It holds 3 reactions and 5 genes.
The model file names no subsystems; reactions are grouped by the subsystem or pathway that their identifiers have in BiGG, VMH, KEGG or MetaCyc, so a group may be only a fragment of its pathway.
Gene identifiers with a prefix, such as prl:BCB70_10055, appear to be sequence matches in KEGG and can belong to other species.

1. Glutamate Racemase, EC 5.1.1.3
   L-Glutamate <-> D-Glutamate  (cytosol)
   Genes: prl:BCB70_10055

2. UDP-N-acetylmuramoyl-L-alanine:D-glutamate ligase(ADP-forming), EC 6.3.2.9
   UDP-N-acetylmuramoyl-L-alanine + ATP + D-Glutamate -> UDP-N-acetylmuramoyl-L-alanyl-D-glutamate + ADP + Phosphate + H+  (cytosol)
   Genes: prl:BCB70_00375

3. UDP-N-acetylmuramate:L-alanine ligase (ADP-forming), EC 6.3.2.8
   UDP-MurNAc + ATP + L-Alanine -> UDP-N-acetylmuramoyl-L-alanine + ADP + Phosphate + H+  (cytosol)
   Genes: kal:KALB_7112 or prl:BCB70_00390 or ndk:I601_2734